One subsystem of KBase model GCF_000767615.3, a genome-scale metabolic model of Pandoraea pnomenusa: 4 reactions and 3 genes.
The model file names no subsystems; reactions are grouped by the subsystem or pathway that their identifiers have in BiGG, VMH, KEGG or MetaCyc, so a group may be only a fragment of its pathway.

1. galactarate hydro-lyase (5-dehydro-4-deoxy-D-glucarate-forming), EC 4.2.1.42
   D-Mucic acid -> H2O + 5-Dehydro-4-deoxy-D-glucarate  (cytosol)
   Genes: LV28_RS42215

2. 5-Dehydro-4-deoxy-D-glucarate hydro-lyase (decarboxylating), EC 4.2.1.41
   H+ + 5-Dehydro-4-deoxy-D-glucarate -> H2O + CO2 + 2,5-Dioxopentanoate  (cytosol)
   Genes: LV28_RS28815

3. D-glucarate hydro-lyase, EC 4.2.1.40
   D-Glucarate -> H2O + 2-Dehydro-3-deoxy-D-glucarate  (cytosol)
   Genes: LV28_RS33730

4. D-Glucarate hydro-lyase, EC 4.2.1.40
   D-Glucarate -> H2O + 5-Dehydro-4-deoxy-D-glucarate  (cytosol)
   Genes: LV28_RS33730

Genes: LV28_RS42215, LV28_RS28815, LV28_RS33730

Subsystem: Ascorbate and aldarate metabolism